Phenylpropanoid biosynthesis in an organism or community that the file does not name
Subsystem of 1496.5997.PATRIC.KEGGprot.bhi (csbl/cdifficile_diet_interactions), a genome-scale metabolic model of an organism or community that the file does not name. It holds 4 reactions and 4 genes.
The model file names no subsystems; reactions are grouped by the subsystem or pathway that their identifiers have in BiGG, VMH, KEGG or MetaCyc, so a group may be only a fragment of its pathway.
The model names genes by KEGG entries, such as now:GBF35_11770. These are probably homologs, not this organism's own genes.

- beta-D-Glucosyl-2-coumarinate + H2O <=> 2-Coumarinate + beta-D-Glucose in the cytosol. Beta-D-Glucosyl-2-Coumarinate Glucohydrolase (EC 3.2.1.21), encoded by now:GBF35_11770 or noa:BKM31_32915.
- 4-Coumarate + H+ => 4-Vinylphenol + CO2 in the cytosol. phenylacrylic acid decarboxylase (EC 4.1.1.-), encoded by din:Selin_2041.
- Caffeate + H+ => 3,4-Dihydroxystyrene + CO2 in the cytosol. rxn02415 (EC 4.1.1.-), encoded by din:Selin_2041.
- 5-Hydroxyferuloyl-CoA + S-Adenosyl-L-methionine <=> Sinapoyl-CoA + S-Adenosyl-homocysteine + H+ in the cytosol. S-Adenosyl-L-Methionine:Caffeoyl-Coa 3-O-Methyltransferase (EC 2.1.1.104), encoded by bce:BC4378.